A KEGG organism pathway
Organism: Ruminiclostridium herbifermentans (Prokaryotes > Bacteria > Clostridia > Ruminiclostridium) (part 6 of 6)
Projected from a reference pathway through KEGG orthologs, so not all of it need apply to this organism.

[Further reactions]
  Agmatine <=> N1-[(S)-3-amino-3-carboxypropyl]agmatine. N1-[(S)-3-amino-3-carboxypropyl]agmatine + NADP+ + H2O <=> Agmatine + L-Aspartate 4-semialdehyde + NADPH + H+ (R13291, EC 1.5.1.55). Catalysed by carboxyaminopropylagmatine dehydrogenase: EHE19_014005.
  N1-[(S)-3-amino-3-carboxypropyl]agmatine <=> N1-(3-Aminopropyl)agmatine. N1-[(S)-3-amino-3-carboxypropyl]agmatine <=> N1-(3-Aminopropyl)agmatine + CO2 (R13284, EC 4.1.1.127). Catalysed by carboxyaminopropylagmatine decarboxylase: nspC (EHE19_014000).
  3,4-Dihydroxymandelaldehyde <=> 3,4-Dihydroxyphenylethyleneglycol. 3,4-Dihydroxyphenylethyleneglycol + NAD+ <=> 3,4-Dihydroxymandelaldehyde + NADH + H+ (R04880, EC 1.1.1.1). Catalysed by acetaldehyde dehydrogenase / alcohol dehydrogenase: adhE.
  3'-Phosphoadenylyl sulfate <=> Adenylyl sulfate. 3'-Phosphoadenylyl sulfate + H2O <=> Adenylyl sulfate + Orthophosphate (R00508, EC 3.1.3.7). Catalysed by bifunctional oligoribonuclease and PAP phosphatase NrnA: EHE19_012510.
  D-Galactose <=> D-Tagatose (R13545, EC 5.3.1.4). Catalysed by L-arabinose isomerase: araA.
  UDP-L-arabinose <=> UDP-L-arabinofuranose (R09009, EC 5.4.99.9). Catalysed by UDP-galactopyranose mutase: glf.
  Arabinan <=> L-Arabinose. Arabinan + H2O <=> Arabinan + L-Arabinose (R01762, EC 3.2.1.55). Catalysed by alpha-L-arabinofuranosidase: EHE19_000305, EHE19_006875; arabinoxylan arabinofuranohydrolase: EHE19_009880, EHE19_013215, EHE19_017715.
  Lactose <=> alpha-D-Glucose + D-Galactose. Lactose + H2O <=> alpha-D-Glucose + D-Galactose (R01678, EC 3.2.1.23). Catalysed by beta-galactosidase: EHE19_001005.
  Raffinose <=> Sucrose. Raffinose + H2O <=> D-Galactose + Sucrose (R01103, EC 3.2.1.22). Catalysed by alpha-galactosidase: EHE19_002800, EHE19_007205, EHE19_007720, EHE19_017705.
  Melibiose <=> D-Glucose. Melibiose + H2O <=> D-Galactose + D-Glucose (R01101, EC 3.2.1.22). Catalysed by alpha-galactosidase: EHE19_002800, EHE19_007205, EHE19_007720, EHE19_017705.
  D-Gal alpha 1->6D-Gal alpha 1->6D-Glucose <=> D-Galactose. D-Gal alpha 1->6D-Gal alpha 1->6D-Glucose + H2O <=> D-Galactose + Melibiose (R05549, EC 3.2.1.22). Catalysed by alpha-galactosidase: EHE19_002800, EHE19_007205, EHE19_007720, EHE19_017705.
  Raffinose <=> Stachyose. Stachyose + H2O <=> Raffinose + D-Galactose (R03634, EC 3.2.1.22). Catalysed by alpha-galactosidase: EHE19_002800, EHE19_007205, EHE19_007720, EHE19_017705.
  sn-Glycerol 3-phosphate <=> Glycerone phosphate. sn-Glycerol 3-phosphate + NAD+ <=> Glycerone phosphate + NADH + H+ (R00842, EC 1.1.1.94). Catalysed by glycerol-3-phosphate dehydrogenase (NAD(P)+): EHE19_007925.
  sn-Glycerol 3-phosphate <=> Glycerone phosphate. sn-Glycerol 3-phosphate + NADP+ <=> Glycerone phosphate + NADPH + H+ (R00844, EC 1.1.1.94). Catalysed by glycerol-3-phosphate dehydrogenase (NAD(P)+): EHE19_007925.
  sn-Glycerol 3-phosphate <=> Glycerone phosphate. sn-Glycerol 3-phosphate + FAD <=> Glycerone phosphate + FADH2 (R00848, EC 1.1.5.3). Catalysed by glycerol-3-phosphate dehydrogenase: EHE19_008475.
  sn-Glycerol 3-phosphate <=> 1-Acyl-sn-glycerol 3-phosphate. Acyl phosphate + sn-Glycerol 3-phosphate <=> 1-Acyl-sn-glycerol 3-phosphate + Orthophosphate (R12241, EC 2.3.1.275). Catalysed by acyl phosphate:glycerol-3-phosphate acyltransferase: plsY (EHE19_007920).
  1,2-Diacyl-sn-glycerol <=> Phosphatidate. ATP + 1,2-Diacyl-sn-glycerol <=> ADP + Phosphatidate (R02240, EC 2.7.1.107). Catalysed by diacylglycerol kinase (ATP): EHE19_012100.
  1,2-Diacyl-sn-glycerol <=> 3-D-Glucosyl-1,2-diacylglycerol. UDP-glucose + 1,2-Diacyl-sn-glycerol <=> UDP + 3-D-Glucosyl-1,2-diacylglycerol (R02689, EC 2.4.1.315). Catalysed by processive 1,2-diacylglycerol beta-glucosyltransferase: EHE19_000175.
  3-D-Glucosyl-1,2-diacylglycerol <=> Diglucosyldiacylglycerol. 3-D-Glucosyl-1,2-diacylglycerol + UDP-glucose <=> Diglucosyldiacylglycerol + UDP (R04377, EC 2.4.1.315). Catalysed by processive 1,2-diacylglycerol beta-glucosyltransferase: EHE19_000175.
  Lactosylceramide <=> Globotriaosylceramide. H2O + Globotriaosylceramide <=> D-Galactose + Lactosylceramide (R05961, EC 3.2.1.22). Catalysed by alpha-galactosidase: EHE19_002800, EHE19_007205, EHE19_007720, EHE19_017705.
  Pectate <=> 4-(4-Deoxy-alpha-D-gluc-4-enuronosyl)-D-galacturonate. Pectate <=> 4-(4-Deoxy-alpha-D-gluc-4-enuronosyl)-D-galacturonate + Pectate (R02361, EC 4.2.2.2). Catalysed by pectate lyase: EHE19_014730.
  CDP-diacylglycerol <=> Phosphatidylglycerophosphate. CDP-diacylglycerol + sn-Glycerol 3-phosphate <=> CMP + Phosphatidylglycerophosphate (R01801, EC 2.7.8.5). Catalysed by CDP-diacylglycerol---glycerol-3-phosphate 3-phosphatidyltransferase: pgsA (EHE19_010605), EHE19_013395.
  Phosphatidylglycerophosphate <=> Phosphatidylglycerol. Phosphatidylglycerophosphate + H2O <=> Phosphatidylglycerol + Orthophosphate (R02029, EC 3.1.3.27). Catalysed by phosphatidylglycerophosphatase: EHE19_010685.
  CDP-diacylglycerol + Phosphatidylglycerol <=> Cardiolipin. Phosphatidylglycerol + CDP-diacylglycerol <=> Cardiolipin + CMP (R02030, EC 2.7.8.41). Catalysed by cardiolipin synthase (CMP-forming): pgsA (EHE19_013165).
  Cardiolipin <=> Phosphatidylglycerol. 2 Phosphatidylglycerol <=> Cardiolipin + Glycerol (R07390, EC 2.7.8.-). Catalysed by cardiolipin synthase A/B: cls (EHE19_012075).
  D-Glucose 6-phosphate <=> D-Glucose. ATP + D-Glucose <=> ADP + D-Glucose 6-phosphate (R00299, EC 2.7.1.1). Catalysed by hexokinase: EHE19_002330.
  D-Glucose 6-phosphate <=> D-Fructose 6-phosphate (R00771, EC 5.3.1.9). Catalysed by glucose-6-phosphate isomerase: EHE19_007425.
  Lactosylceramide <=> Glucosylceramide. Lactosylceramide + H2O <=> Glucosylceramide + D-Galactose (R03355, EC 3.2.1.23). Catalysed by beta-galactosidase: EHE19_001005.
  Cys-Gly <=> Glycine + L-Cysteine. Cys-Gly + H2O <=> L-Cysteine + Glycine (R00899, EC 3.4.13.-). Catalysed by dipeptidase D: EHE19_004295.
  R-S-Cysteinylglycine <=> S-Substituted L-cysteine. R-S-Cysteinylglycine + H2O <=> S-Substituted L-cysteine + Glycine (R04951, EC 3.4.13.-). Catalysed by dipeptidase D: EHE19_004295.
  (R)-Malate <=> Pyruvate. (R)-Malate + NAD+ <=> Pyruvate + CO2 + NADH + H+ (R00215, EC 1.1.1.83). Catalysed by tartrate dehydrogenase/decarboxylase / D-malate dehydrogenase: EHE19_006120.
  4-Hydroxy-2-oxoglutarate <=> Glyoxylate. 4-Hydroxy-2-oxoglutarate <=> Pyruvate + Glyoxylate (R00470, EC 4.1.3.42). Catalysed by 2-dehydro-3-deoxyphosphogluconate aldolase / (4S)-4-hydroxy-2-oxoglutarate aldolase: EHE19_002105.
  L-Asparagine <=> L-Aspartate. ATP + L-Aspartate + Ammonia <=> AMP + Diphosphate + L-Asparagine (R00483, EC 6.3.1.1). Catalysed by aspartate--ammonia ligase: EHE19_006090.
  L-Asparagine <=> L-Aspartate. ATP + L-Aspartate + L-Glutamine + H2O <=> AMP + Diphosphate + L-Asparagine + L-Glutamate (R00578, EC 6.3.5.4). Catalysed by asparagine synthase (glutamine-hydrolysing): asnB (EHE19_004715).
  ITP <=> IMP. ITP + H2O <=> IMP + Diphosphate (R00720, EC 3.6.1.66). Catalysed by XTP/dITP diphosphohydrolase: EHE19_007645; nucleoside triphosphate diphosphatase: mazG.
  Ethanol <=> Acetaldehyde. Ethanol + NADP+ <=> Acetaldehyde + NADPH + H+ (R00746, EC 1.1.1.2). Catalysed by alcohol dehydrogenase (NADP+): EHE19_007170.
  Ethanol <=> Acetaldehyde. Ethanol + NAD+ <=> Acetaldehyde + NADH + H+ (R00754, EC 1.1.1.1). Catalysed by acetaldehyde dehydrogenase / alcohol dehydrogenase: adhE.
  D-Sorbitol <=> D-Fructose. D-Sorbitol + NAD+ <=> D-Fructose + NADH + H+ (R00875, EC 1.1.1.14). Catalysed by L-iditol 2-dehydrogenase: EHE19_007160, EHE19_009410.
  Dolichyl phosphate D-mannose <=> GDP-mannose + Dolichyl phosphate. GDP-mannose + Dolichyl phosphate <=> GDP + Dolichyl phosphate D-mannose (R01009, EC 2.4.1.83). Catalysed by dolichol-phosphate mannosyltransferase: EHE19_019395.
  ADP-ribose <=> D-Ribose 5-phosphate. ADP-ribose + H2O <=> AMP + D-Ribose 5-phosphate (R01054, EC 3.6.1.13, 3.6.1.-). Catalysed by ADP-ribose diphosphatase: EHE19_010330.
  Butanal <=> Butanoyl-CoA. Butanal + CoA + NAD+ <=> Butanoyl-CoA + NADH + H+ (R01172, EC 1.2.1.10). Catalysed by acetaldehyde dehydrogenase / alcohol dehydrogenase: adhE.
  O-Acetyl-L-homoserine <=> L-Homocysteine. O-Acetyl-L-homoserine + Hydrogen sulfide <=> L-Homocysteine + Acetate (R01287, EC 2.5.1.49). Catalysed by O-acetylhomoserine (thiol)-lyase: EHE19_001325, EHE19_011680, EHE19_012220.
  2-Oxosuccinamate <=> Oxaloacetate. 2-Oxosuccinamate + H2O <=> Oxaloacetate + Ammonia (R00348, EC 3.5.1.3). Catalysed by omega-amidase: EHE19_010175.
  1,4-beta-D-Xylan <=> D-Xylose. D-Xylose + 1,4-beta-D-Xylan <=> 1,4-beta-D-Xylan + H2O (R01433, EC 3.2.1.37). Catalysed by xylan 1,4-beta-xylosidase: EHE19_008930.
  D-Xylose <=> D-Xylulose (R01432, EC 5.3.1.5). Catalysed by xylose isomerase: xylA.
  Cob(I)alamin <=> Cobamide coenzyme. ATP + Cob(I)alamin <=> Triphosphate + Cobamide coenzyme (R01492, EC 2.5.1.17). Catalysed by cob(I)alamin adenosyltransferase: EHE19_000385, EHE19_016030.
  Deoxycytidine <=> dCMP. dCMP + H2O <=> Deoxycytidine + Orthophosphate (R01664, EC 3.1.3.5, 3.1.3.89). Catalysed by 5'-deoxynucleotidase: yfbR; 5'-nucleotidase / UDP-sugar diphosphatase: EHE19_014980, EHE19_017960.
  (R)-S-Lactoylglutathione <=> (R)-Lactate. (R)-S-Lactoylglutathione + H2O <=> Glutathione + (R)-Lactate (R01736, EC 3.1.2.6). Catalysed by hydroxyacylglutathione hydrolase: EHE19_011620.
  O-Acetyl-L-homoserine <=> L-Homoserine. Acetyl-CoA + L-Homoserine <=> CoA + O-Acetyl-L-homoserine (R01776, EC 2.3.1.31). Catalysed by homoserine O-succinyltransferase/O-acetyltransferase: metA.
  D-Glucosamine <=> D-Glucosamine 6-phosphate. ATP + D-Glucosamine <=> ADP + D-Glucosamine 6-phosphate (R01961, EC 2.7.1.1). Catalysed by hexokinase: EHE19_002330.
  O-Acetyl-L-homoserine <=> L-Homocysteine. O-Acetyl-L-homoserine + Thiosulfate + Thioredoxin + H+ <=> L-Homocysteine + Sulfite + Thioredoxin disulfide + Acetate (R02026). Catalysed by cystathionine gamma-synthase: EHE19_009570; O-acetylhomoserine (thiol)-lyase: EHE19_001325, EHE19_011680, EHE19_012220.
  Imidazole-4-acetaldehyde <=> Imidazole-4-acetate. Imidazole-4-acetaldehyde + NAD+ + H2O <=> Imidazole-4-acetate + NADH + H+ (R04065, EC 1.2.1.3). Catalysed by aldehyde dehydrogenase (NAD+): EHE19_004380.
  Nicotinamide-beta-riboside <=> Nicotinamide. Nicotinamide-beta-riboside + Orthophosphate <=> Nicotinamide + alpha-D-Ribose 1-phosphate (R02294, EC 2.4.2.1). Catalysed by purine-nucleoside phosphorylase: deoD.
  Nicotinamide-beta-riboside <=> Nicotinamide D-ribonucleotide. Nicotinamide D-ribonucleotide + H2O <=> Nicotinamide-beta-riboside + Orthophosphate (R02323, EC 3.1.3.5). Catalysed by 5'-nucleotidase / UDP-sugar diphosphatase: EHE19_014980, EHE19_017960.
  Nicotinamide D-ribonucleotide <=> NAD+. NAD+ + H2O <=> AMP + Nicotinamide D-ribonucleotide (R00103, EC 3.6.1.22, 3.6.1.9). Catalysed by NAD+ diphosphatase: nudC; nucleoside triphosphate diphosphatase: mazG.
  Nicotinamide D-ribonucleotide <=> NAD+. ATP + Nicotinamide D-ribonucleotide <=> Diphosphate + NAD+ (R00137, EC 2.7.7.18). Catalysed by nicotinate-nucleotide adenylyltransferase: EHE19_013320.
  Deoxycytidine <=> Deoxyuridine. Deoxycytidine + H2O <=> Deoxyuridine + Ammonia (R02485, EC 3.5.4.5). Catalysed by cytidine deaminase: cdd.
  Deoxyuridine <=> dUMP. dUMP + H2O <=> Deoxyuridine + Orthophosphate (R02102, EC 3.1.3.5, 3.1.3.89). Catalysed by 5'-deoxynucleotidase: yfbR; 5'-nucleotidase / UDP-sugar diphosphatase: EHE19_014980, EHE19_017960.
  Deoxyuridine <=> Uracil. Deoxyuridine + Orthophosphate <=> Uracil + 2-Deoxy-D-ribose 1-phosphate (R02484, EC 2.4.2.2, 2.4.2.1). Catalysed by pyrimidine-nucleoside phosphorylase: EHE19_010315; purine-nucleoside phosphorylase: deoD.
  (R)-S-Lactoylglutathione <=> Methylglyoxal. (R)-S-Lactoylglutathione <=> Glutathione + Methylglyoxal (R02530, EC 4.4.1.5). Catalysed by lactoylglutathione lyase: EHE19_013400, EHE19_014110.
  beta-D-Fructose 6-phosphate <=> alpha-D-Glucose 6-phosphate. alpha-D-Glucose 6-phosphate <=> beta-D-Fructose 6-phosphate (R02740, EC 5.3.1.9). Catalysed by glucose-6-phosphate isomerase: EHE19_007425.
  2-Deoxy-D-ribose 1-phosphate <=> 2-Deoxy-D-ribose 5-phosphate (R02749, EC 5.4.2.7). Catalysed by phosphopentomutase: EHE19_002415, EHE19_005745.
  2-Deoxy-D-ribose 5-phosphate <=> D-Glyceraldehyde 3-phosphate. 2-Deoxy-D-ribose 5-phosphate <=> D-Glyceraldehyde 3-phosphate + Acetaldehyde (R01066, EC 4.1.2.4). Catalysed by deoxyribose-phosphate aldolase: deoC (EHE19_005750), deoC (EHE19_019420).
  3-Oxoacyl-[acyl-carrier protein] <=> (3R)-3-Hydroxyacyl-[acyl-carrier protein]. (3R)-3-Hydroxyacyl-[acyl-carrier protein] + NADP+ <=> 3-Oxoacyl-[acyl-carrier protein] + NADPH + H+ (R02767, EC 1.1.1.100). Catalysed by 3-oxoacyl-[acyl-carrier protein] reductase: EHE19_008060, EHE19_009095, fabG.
  (3R)-3-Hydroxyacyl-[acyl-carrier protein] <=> trans-2,3-Dehydroacyl-[acyl-carrier protein]. (3R)-3-Hydroxyacyl-[acyl-carrier protein] <=> trans-2,3-Dehydroacyl-[acyl-carrier protein] + H2O (R10208, EC 4.2.1.59). Catalysed by 3-hydroxyacyl-[acyl-carrier-protein] dehydratase: fabZ.
  UDP-N-acetylmuramoyl-L-alanine <=> UDP-N-acetylmuramoyl-L-alanyl-D-glutamate. ATP + UDP-N-acetylmuramoyl-L-alanine + D-Glutamate <=> ADP + Orthophosphate + UDP-N-acetylmuramoyl-L-alanyl-D-glutamate (R02783, EC 6.3.2.9). Catalysed by UDP-N-acetylmuramoylalanine--D-glutamate ligase: EHE19_010200.
  UDP-N-acetylmuramoyl-L-alanyl-gamma-D-glutamyl-L-lysine <=> UDPMurNAc(oyl-L-Ala-D-gamma-Glu-L-Lys-D-Ala-D-Ala). ATP + UDP-N-acetylmuramoyl-L-alanyl-gamma-D-glutamyl-L-lysine + D-Alanyl-D-alanine <=> ADP + Orthophosphate + UDPMurNAc(oyl-L-Ala-D-gamma-Glu-L-Lys-D-Ala-D-Ala) (R04573, EC 6.3.2.10). Catalysed by UDP-N-acetylmuramoyl-tripeptide--D-alanyl-D-alanine ligase: EHE19_012405.
  UDPMurNAc(oyl-L-Ala-D-gamma-Glu-L-Lys-D-Ala-D-Ala) <=> MurAc(oyl-L-Ala-D-gamma-Glu-L-Lys-D-Ala-D-Ala)-diphospho-undecaprenol. UDPMurNAc(oyl-L-Ala-D-gamma-Glu-L-Lys-D-Ala-D-Ala) + di-trans,poly-cis-Undecaprenyl phosphate <=> UMP + MurAc(oyl-L-Ala-D-gamma-Glu-L-Lys-D-Ala-D-Ala)-diphospho-undecaprenol (R05629, EC 2.7.8.13). Catalysed by phospho-N-acetylmuramoyl-pentapeptide-transferase: EHE19_012400.
  MurAc(oyl-L-Ala-D-gamma-Glu-L-Lys-D-Ala-D-Ala)-diphospho-undecaprenol <=> Undecaprenyl-diphospho-N-acetylmuramoyl-(N-acetylglucosamine)-L-alanyl-gamma-D-glutamyl-L-lysyl-D-alanyl-D-alanine. MurAc(oyl-L-Ala-D-gamma-Glu-L-Lys-D-Ala-D-Ala)-diphospho-undecaprenol + UDP-N-acetyl-alpha-D-glucosamine <=> Undecaprenyl-diphospho-N-acetylmuramoyl-(N-acetylglucosamine)-L-alanyl-gamma-D-glutamyl-L-lysyl-D-alanyl-D-alanine + UDP (R05662, EC 2.4.1.227). Catalysed by UDP-N-acetylglucosamine--N-acetylmuramyl-(pentapeptide) pyrophosphoryl-undecaprenol N-acetylglucosamine transferase: murG.
  Undecaprenyl-diphospho-N-acetylmuramoyl-(N-acetylglucosamine)-L-alanyl-gamma-D-glutamyl-L-lysyl-D-alanyl-D-alanine <=> Undecaprenyl-diphospho-N-acetylmuramoyl-(N-acetylglucosamine)-L-alanyl-D-isoglutaminyl-L-lysyl-D-alanyl-D-alanine. ATP + Undecaprenyl-diphospho-N-acetylmuramoyl-(N-acetylglucosamine)-L-alanyl-gamma-D-glutamyl-L-lysyl-D-alanyl-D-alanine + Ammonia <=> ADP + Orthophosphate + Undecaprenyl-diphospho-N-acetylmuramoyl-(N-acetylglucosamine)-L-alanyl-D-isoglutaminyl-L-lysyl-D-alanyl-D-alanine (R05030, EC 6.3.5.13). Catalysed by lipid II isoglutaminyl synthase (glutamine-hydrolysing): EHE19_008170; lipid II isoglutaminyl synthase (glutamine-hydrolysing): EHE19_008175.
  XTP <=> Xanthosine 5'-phosphate. XTP + H2O <=> Xanthosine 5'-phosphate + Diphosphate (R02720, EC 3.6.1.66). Catalysed by XTP/dITP diphosphohydrolase: EHE19_007645.
  Pantetheine <=> Pantetheine 4'-phosphate. ATP + Pantetheine <=> ADP + Pantetheine 4'-phosphate (R02971, EC 2.7.1.33). Catalysed by type III pantothenate kinase: EHE19_000955, EHE19_018865; type II pantothenate kinase: coaW.
  3-Mercaptolactate <=> Mercaptopyruvate. 3-Mercaptolactate + NAD+ <=> Mercaptopyruvate + NADH + H+ (R03104, EC 1.1.1.27). Catalysed by L-lactate dehydrogenase: EHE19_000960.
  UDP-N-acetylmuramoyl-L-alanine <=> UDP-N-acetylmuramate. ATP + UDP-N-acetylmuramate + L-Alanine <=> ADP + Orthophosphate + UDP-N-acetylmuramoyl-L-alanine (R03193, EC 6.3.2.8). Catalysed by UDP-N-acetylmuramate--alanine ligase: EHE19_002525.
  O-Acetyl-L-homoserine <=> L-Cystathionine. O-Acetyl-L-homoserine + L-Cysteine <=> L-Cystathionine + Acetate (R03217, EC 2.5.1.48). Catalysed by cystathionine gamma-synthase: EHE19_009570.
  4-Trimethylammoniobutanal <=> 4-Trimethylammoniobutanoate. 4-Trimethylammoniobutanal + NAD+ + H2O <=> 4-Trimethylammoniobutanoate + NADH + H+ (R03283, EC 1.2.1.3). Catalysed by aldehyde dehydrogenase (NAD+): EHE19_004380.
  2-Carboxy-2,5-dihydro-5-oxofuran-2-acetate <=> 2-Oxo-2,3-dihydrofuran-5-acetate. 2-Carboxy-2,5-dihydro-5-oxofuran-2-acetate <=> 2-Oxo-2,3-dihydrofuran-5-acetate + CO2 (R03470, EC 4.1.1.44). Catalysed by 4-carboxymuconolactone decarboxylase: EHE19_002875.
  2',3'-Cyclic AMP <=> 3'-AMP. 2',3'-Cyclic AMP + H2O <=> 3'-AMP (R03537, EC 3.1.4.16). Catalysed by 2',3'-cyclic-nucleotide 2'-phosphodiesterase: EHE19_008810.
  2',3'-Cyclic UMP <=> 3'-UMP. 2',3'-Cyclic UMP + H2O <=> 3'-UMP (R03538, EC 3.1.4.16). Catalysed by 2',3'-cyclic-nucleotide 2'-phosphodiesterase: EHE19_008810.
  Carbamate <=> Carbamoyl phosphate. ATP + Carbamate <=> ADP + Carbamoyl phosphate (R01395, EC 6.3.5.5). Catalysed by carbamoyl-phosphate synthase large subunit: carB; carbamoyl-phosphate synthase small subunit: carA, EHE19_008855.
  D-Allose 6-phosphate <=> D-Allulose 6-phosphate (R09030, EC 5.3.1.6). Catalysed by ribose 5-phosphate isomerase B: rpiB.
  Glutaminyl-tRNA <=> L-Glutamine. ATP + L-Glutamine + tRNA(Gln) <=> AMP + Diphosphate + Glutaminyl-tRNA (R03652, EC 6.1.1.18). Catalysed by glutaminyl-tRNA synthetase: EHE19_007870.
  Phylloquinone <=> Phylloquinol. Phylloquinone + NADH + H+ <=> Phylloquinol + NAD+ (R03816, EC 1.6.5.2). Catalysed by NAD(P)H dehydrogenase (quinone): EHE19_015430.
  Glutaminyl-tRNA <=> L-Glutamyl-tRNA(Gln). Glutaminyl-tRNA + L-Glutamate + Orthophosphate + ADP <=> L-Glutamyl-tRNA(Gln) + L-Glutamine + ATP + H2O (R03905, EC 6.3.5.7). Catalysed by aspartyl-tRNA(Asn)/glutamyl-tRNA(Gln) amidotransferase subunit A: gatA (EHE19_004735); aspartyl-tRNA(Asn)/glutamyl-tRNA(Gln) amidotransferase subunit B: gatB (EHE19_004730); aspartyl-tRNA(Asn)/glutamyl-tRNA(Gln) amidotransferase subunit C: gatC (EHE19_004740).
  2',3'-Cyclic CMP <=> 3'-CMP. 2',3'-Cyclic CMP + H2O <=> 3'-CMP (R03929, EC 3.1.4.16). Catalysed by 2',3'-cyclic-nucleotide 2'-phosphodiesterase: EHE19_008810.
  alpha-D-Galactosyl-(1->4)-beta-D-galactosyl-(1->4)-beta-D-glucosyl-(1<->1)-ceramide <=> Lactosylceramide. alpha-D-Galactosyl-(1->4)-beta-D-galactosyl-(1->4)-beta-D-glucosyl-(1<->1)-ceramide + H2O <=> D-Galactose + Lactosylceramide (R03618, EC 3.2.1.22). Catalysed by alpha-galactosidase: EHE19_002800, EHE19_007205, EHE19_007720, EHE19_017705.
  2-Methylbut-2-enoyl-CoA <=> (S)-2-Methylbutanoyl-CoA. (S)-2-Methylbutanoyl-CoA + Acceptor <=> 2-Methylbut-2-enoyl-CoA + Reduced acceptor (R03172, EC 1.3.8.1). Catalysed by butyryl-CoA dehydrogenase: EHE19_015395.
  O-1-Alk-1-enyl-2-acyl-sn-glycero-3-phosphoethanolamine <=> 1-Alkenyl-2-acylglycerol. O-1-Alk-1-enyl-2-acyl-sn-glycero-3-phosphoethanolamine + H2O <=> 1-Alkenyl-2-acylglycerol + Ethanolamine phosphate (R07381, EC 3.1.4.3). Catalysed by phospholipase C: EHE19_012230.
  5-Hydroxyindoleacetaldehyde <=> 5-Hydroxyindoleacetate. 5-Hydroxyindoleacetaldehyde + NAD+ + H2O <=> 5-Hydroxyindoleacetate + H+ + NADH (R04903, EC 1.2.1.3). Catalysed by aldehyde dehydrogenase (NAD+): EHE19_004380.
  L-Selenocysteine <=> L-Selenocystathionine. O-Phosphorylhomoserine + L-Selenocysteine <=> L-Selenocystathionine + Orthophosphate (R04944, EC 2.5.1.48). Catalysed by cystathionine gamma-synthase: EHE19_009570.
  L-Selenocystathionine <=> Selenohomocysteine. L-Selenocystathionine + H2O <=> Selenohomocysteine + Ammonia + Pyruvate (R04941, EC 4.4.1.13). Catalysed by cysteine-S-conjugate beta-lyase: EHE19_002615, EHE19_009565.
  Selenohomocysteine <=> L-Selenomethionine. Selenohomocysteine + 5-Methyltetrahydropteroyltri-L-glutamate <=> L-Selenomethionine + Tetrahydropteroyltri-L-glutamate (R09365, EC 2.1.1.13). Catalysed by 5-methyltetrahydrofolate--homocysteine methyltransferase: EHE19_009965; methionine synthase / methylenetetrahydrofolate reductase (NADH): EHE19_004570.
  L-Selenomethionine <=> Selenomethionyl-tRNA(Met). ATP + L-Selenomethionine + tRNA(Met) <=> AMP + Diphosphate + Selenomethionyl-tRNA(Met) (R04773, EC 6.1.1.10). Catalysed by methionyl-tRNA synthetase: metG (EHE19_001125).
  L-Selenocysteine <=> L-Selenocystathionine. O-Succinyl-L-homoserine + L-Selenocysteine <=> L-Selenocystathionine + Succinate (R04946, EC 2.5.1.48). Catalysed by cystathionine gamma-synthase: EHE19_009570.
  2',3'-Cyclic GMP <=> Guanosine 3'-phosphate. 2',3'-Cyclic GMP + H2O <=> Guanosine 3'-phosphate (R05135, EC 3.1.4.16). Catalysed by 2',3'-cyclic-nucleotide 2'-phosphodiesterase: EHE19_008810.
  trans-3-Chloroacrylic acid <=> trans-3-Chloroallyl aldehyde. trans-3-Chloroallyl aldehyde + H2O <=> trans-3-Chloroacrylic acid + 2 H+ (R05237, EC 1.2.1.3). Catalysed by aldehyde dehydrogenase (NAD+): EHE19_004380.
  trans-3-Chloroallyl aldehyde <=> trans-3-Chloro-2-propene-1-ol. trans-3-Chloro-2-propene-1-ol + NAD+ <=> trans-3-Chloroallyl aldehyde + NADH + H+ (R05233, EC 1.1.1.1). Catalysed by acetaldehyde dehydrogenase / alcohol dehydrogenase: adhE.
  cis-3-Chloroacrylic acid <=> cis-3-Chloroallyl aldehyde. cis-3-Chloroallyl aldehyde + H2O <=> cis-3-Chloroacrylic acid + 2 H+ (R05238, EC 1.2.1.3). Catalysed by aldehyde dehydrogenase (NAD+): EHE19_004380.
  cis-3-Chloroallyl aldehyde <=> cis-3-Chloro-2-propene-1-ol. cis-3-Chloro-2-propene-1-ol + NAD+ <=> cis-3-Chloroallyl aldehyde + NADH + H+ (R05234, EC 1.1.1.1). Catalysed by acetaldehyde dehydrogenase / alcohol dehydrogenase: adhE.
  Chloroacetic acid <=> Chloroacetaldehyde. Chloroacetaldehyde + NAD+ + H2O <=> Chloroacetic acid + NADH + H+ (R05286, EC 1.2.1.3). Catalysed by aldehyde dehydrogenase (NAD+): EHE19_004380.
  Cobalt-precorrin 3 <=> Cobalt-precorrin 4. Cobalt-precorrin 3 + S-Adenosyl-L-methionine <=> Cobalt-precorrin 4 + S-Adenosyl-L-homocysteine (R05809, EC 2.1.1.131). Catalysed by precorrin-3B C17-methyltransferase / cobalt-factor III methyltransferase: cobJ.
  (R,R)-Tartaric acid <=> 2-Hydroxy-3-oxosuccinate. (R,R)-Tartaric acid + NAD+ <=> 2-Hydroxy-3-oxosuccinate + NADH + H+ (R06180, EC 1.1.1.93). Catalysed by tartrate dehydrogenase/decarboxylase / D-malate dehydrogenase: EHE19_006120.
  Linamarin <=> Acetone cyanohydrin. Linamarin + H2O <=> Acetone cyanohydrin + beta-D-Glucose (R10040, EC 3.2.1.21). Catalysed by beta-glucosidase: EHE19_001320, EHE19_004345, EHE19_008650, EHE19_018650.
  Propan-2-ol <=> Acetone. Propan-2-ol + NAD+ <=> Acetone + NADH + H+ (R10703, EC 1.1.1.-). Catalysed by alcohol dehydrogenase: EHE19_006800.
  (S)-2-Aminobutanoate <=> 2-Oxobutanoate. (S)-2-Aminobutanoate + 2-Oxoglutarate <=> 2-Oxobutanoate + L-Glutamate (R10991, EC 2.6.1.42). Catalysed by branched-chain amino acid aminotransferase: EHE19_009165, EHE19_011140, EHE19_014680.
  (S)-2-Aminobutanoate <=> gamma-L-Glutamyl-L-2-aminobutyrate. ATP + L-Glutamate + (S)-2-Aminobutanoate <=> ADP + Orthophosphate + gamma-L-Glutamyl-L-2-aminobutyrate (R10993, EC 6.3.2.2). Catalysed by glutamate---cysteine ligase: gshA.
  Acyl-[acyl-carrier protein] <=> Acyl phosphate. Acyl-[acyl-carrier protein] + Orthophosphate <=> Acyl phosphate + Acyl-carrier protein (R12240, EC 2.3.1.274). Catalysed by phosphate acyltransferase: plsX (EHE19_010595).
  Daidzin <=> Daidzein. Daidzin + H2O <=> Daidzein + beta-D-Glucose (R13051, EC 3.2.1.21). Catalysed by beta-glucosidase: EHE19_001320, EHE19_004345, EHE19_008650, EHE19_018650.
  Acyl-[acyl-carrier protein] + Malonyl-[acyl-carrier protein] <=> 3-Oxoacyl-[acyl-carrier protein] + CO2 + Acyl-carrier protein (R02768, EC 2.3.1.179). Catalysed by 3-oxoacyl-[acyl-carrier-protein] synthase II: fabF.

[Other genes on the map]
  EHE19_012630: hypothetical protein [K00405]
  EHE19_017765: F0F1 ATP synthase subunit A [K02108]
  atpF (EHE19_017755): F0F1 ATP synthase subunit B [K02109]
  atpE (EHE19_017760): ATP synthase F0 subunit C [K02110]
  EHE19_017745: F0F1 ATP synthase subunit alpha [K02111; EC 7.1.2.2, 7.2.2.1]
  atpD (EHE19_017735): F0F1 ATP synthase subunit beta [K02112; EC 7.1.2.2, 7.2.2.1]
  EHE19_017750: F0F1 ATP synthase subunit delta [K02113]
  EHE19_017730: F0F1 ATP synthase subunit epsilon [K02114]
  EHE19_017740: F0F1 ATP synthase subunit gamma [K02115]
  EHE19_007175: RbsD/FucU family protein [K02431; EC 5.1.3.29]
  EHE19_014055: NAD(P)/FAD-dependent oxidoreductase [K03885; EC 1.6.5.9]
  EHE19_004545: penicillin-binding protein 2 [K05364]
  EHE19_017205: PBP1A family penicillin-binding protein [K05366; EC 2.4.99.28, 3.4.16.4]
  EHE19_006170: penicillin-binding protein 2 [K05515; EC 3.4.16.4]
  EHE19_013080: peptidoglycan glycosyltransferase [K05515; EC 3.4.16.4]
  EHE19_010310: D-alanyl-D-alanine carboxypeptidase [K07258; EC 3.4.16.4]
  EHE19_012175: D-alanyl-D-alanine carboxypeptidase [K07258; EC 3.4.16.4]
  EHE19_012365: D-alanyl-D-alanine carboxypeptidase [K07258; EC 3.4.16.4]
  EHE19_013290: D-alanyl-D-alanine carboxypeptidase [K07258; EC 3.4.16.4]
  EHE19_012415: PASTA domain-containing protein [K08384]

Name of this pathway: Metabolic pathways - Ruminiclostridium herbifermentans
KEGG pathway rher01100

[Modules complete in this genome]
  Lysine biosynthesis, DAP dehydrogenase pathway, aspartate => lysine (M00526)
  Lysine biosynthesis, DAP aminotransferase pathway, aspartate => lysine (M00527)
  Valine/isoleucine biosynthesis, pyruvate => valine / 2-oxobutanoate => isoleucine (M00019)
  Cysteine biosynthesis, serine => cysteine (M00021)
  Tryptophan biosynthesis, chorismate => tryptophan (M00023)
  C10-C20 isoprenoid biosynthesis, bacteria (M00364)
  Histidine biosynthesis, PRPP => histidine (M00026)
  Ornithine biosynthesis, glutamate => ornithine (M00028)
  beta-Oxidation, acyl-CoA synthesis (M00086)
  Glucuronate degradation, glucuronate => pyruvate + glyceraldehyde-3P (M00061)
  C1-unit interconversion, prokaryotes (M00140)
  Citrate cycle, first carbon oxidation, oxaloacetate => 2-oxoglutarate (M00010)
  Glycolysis, core module involving three-carbon compounds (M00002)
  PRPP biosynthesis, ribose-5P => PRPP (M00005)
  Glycolysis (Embden-Meyerhof pathway), glucose => pyruvate (M00001)
  NAD biosynthesis, aspartate => quinolinate => NAD (M00115)
  Pantothenate biosynthesis, valine/L-aspartate => pantothenate (M00119)
  Proline biosynthesis, glutamate => proline (M00015)
  Methionine biosynthesis, aspartate => homoserine => methionine (M00017)
  Coenzyme A biosynthesis, pantothenate => CoA (M00120)
  C5 isoprenoid biosynthesis, non-mevalonate pathway (M00096)
  UDP-Glc biosynthesis, Glc => UDP-Glc (M00549)
  Galactose degradation, Leloir pathway, galactose => alpha-D-glucose-1P (M00632)
  UDP-Gal biosynthesis, Gal => UDP-Gal (M00554)
  F-type ATPase, prokaryotes and chloroplasts (M00157)
  Phosphate acetyltransferase-acetate kinase pathway, acetyl-CoA => acetate (M00579)
  Leucine biosynthesis, 2-oxoisovalerate => 2-oxoisocaproate (M00432)
  Fatty acid biosynthesis, elongation (M00083)
  Pyruvate oxidation, pyruvate => acetyl-CoA (M00307)
  Phosphatidylethanolamine (PE) biosynthesis, PA => PS => PE (M00093)
  Nitrogen fixation, nitrogen => ammonia (M00175)
  Arginine biosynthesis, ornithine => arginine (M00844)
  Glycogen biosynthesis, glucose-1P => glycogen/starch (M00854)
  UDP-GlcNAc biosynthesis, prokaryotes, Fru-6P => UDP-GlcNAc (M00909)
  Pyridoxal phosphate biosynthesis, R5P + glyceraldehyde-3P + glutamine => pyridoxal-P (M00916)
  Thiamine salvage pathway, HMP/HET => TMP (M00899)
  UDP-MurNAc biosynthesis, Fru-6P => UDP-MurNAc (M00995)
  GDP-L-Fuc biosynthesis, GDP-Man => GDP-L-Fuc (M01016)
  UDP-GalNAcA biosynthesis, UDP-GlcNAc => UDP-GalNAcA (M01036)
  UDP-GlcA/GalA biosynthesis, UDP-Glc => UDP-GlcA => UDP-GalA (M00999)
  UDP-Galf biosynthesis, UDP-Glc => UDP-Galf (M01004)
  GDP-Man biosynthesis, Man => GDP-Man (M01015)
  GDP-Man biosynthesis, Fru-6P => GDP-Man (M01000)

[Related pathways]
  Glycolysis / Gluconeogenesis; Citrate cycle (TCA cycle); Pentose phosphate pathway; Pentose and glucuronate interconversions; Fructose and mannose metabolism; Galactose metabolism; Ascorbate and aldarate metabolism; Fatty acid biosynthesis; Fatty acid degradation; Ubiquinone and other terpenoid-quinone biosynthesis; Oxidative phosphorylation; Arginine biosynthesis; Purine metabolism; Pyrimidine metabolism; Alanine, aspartate and glutamate metabolism; Glycine, serine and threonine metabolism; Monobactam biosynthesis; Cysteine and methionine metabolism; Valine, leucine and isoleucine degradation; Valine, leucine and isoleucine biosynthesis; Lysine biosynthesis; Penicillin and cephalosporin biosynthesis; Arginine and proline metabolism; Carbapenem biosynthesis; Histidine metabolism; Tyrosine metabolism; Phenylalanine metabolism; Benzoate degradation; Tryptophan metabolism; Phenylalanine, tyrosine and tryptophan biosynthesis; Novobiocin biosynthesis; beta-Alanine metabolism; Taurine and hypotaurine metabolism; Selenocompound metabolism; Cyanoamino acid metabolism; D-Amino acid metabolism; Glutathione metabolism; Starch and sucrose metabolism; Other glycan degradation; Other types of O-glycan biosynthesis; Mannose type O-glycan biosynthesis; Amino sugar and nucleotide sugar metabolism; Streptomycin biosynthesis; Polyketide sugar unit biosynthesis; Acarbose and validamycin biosynthesis; Lipopolysaccharide biosynthesis; O-Antigen nucleotide sugar biosynthesis; O-Antigen repeat unit biosynthesis; Exopolysaccharide biosynthesis; Peptidoglycan biosynthesis; Teichoic acid biosynthesis; Glycerolipid metabolism; Inositol phosphate metabolism; Glycerophospholipid metabolism; Sphingolipid metabolism; Pyruvate metabolism; Chloroalkane and chloroalkene degradation; Naphthalene degradation; Aminobenzoate degradation; Glyoxylate and dicarboxylate metabolism; Nitrotoluene degradation; Propanoate metabolism; Butanoate metabolism; C5-Branched dibasic acid metabolism; One carbon pool by folate; Methane metabolism; Carbon fixation by Calvin cycle; Other carbon fixation pathways; Thiamine metabolism; Riboflavin metabolism; Vitamin B6 metabolism; Nicotinate and nicotinamide metabolism; Pantothenate and CoA biosynthesis; Biotin metabolism; Folate biosynthesis; Porphyrin metabolism; Terpenoid backbone biosynthesis; Sesquiterpenoid and triterpenoid biosynthesis; Nitrogen metabolism; Sulfur metabolism; Degradation of flavonoids; Biosynthesis of various antibiotics; Biosynthesis of various plant secondary metabolites; Biosynthesis of vancomycin group antibiotics
